One subsystem of lane122s000529_megahit (franciscozorrilla/soil_auxo), a genome-scale metabolic model of an organism or community that the file does not name: 3 reactions and 3 genes.
The model file names no subsystems; reactions are grouped by the subsystem or pathway that their identifiers have in BiGG, VMH, KEGG or MetaCyc, so a group may be only a fragment of its pathway.

1. Nicotinamide ribonucleotide phosphohydrolase, EC 3.1.3.-, 3.1.3.5
   H2O + NMN -> Phosphate + N Ribosylnicotinamide  (cytosol)
   Genes: k141_255_flag_1_multi_12_0000_len_36655_4
   Rhea 30815, 30816; KEGG R02323; MetaNetX MNXR101970

2. Purine nucleoside phosphorylase, EC 2.4.2.1
   Phosphate + N Ribosylnicotinamide <-> H+ + Nicotinamide + Alpha-D-Ribose 1-phosphate  (cytosol)
   Genes: k141_487_flag_1_multi_10_0000_len_50081_43 or k141_623_flag_0_multi_9_9953_len_23351_22
   KEGG R02294; MetaNetX MNXR103048

3. 5'-nucleotidase, EC 3.1.3.-, 3.1.3.5
   H2O + Nicotinate D-ribonucleotide -> Nicotinate D-ribonucleoside + Phosphate  (cytosol)
   Genes: k141_255_flag_1_multi_12_0000_len_36655_4
   Rhea 30935, 30936; KEGG R03346; MetaNetX MNXR102027

Genes: k141_255_flag_1_multi_12_0000_len_36655_4, k141_487_flag_1_multi_10_0000_len_50081_43, k141_623_flag_0_multi_9_9953_len_23351_22

Subsystem: NAD Metabolism